Transport, Inner Membrane in Achromobacter xylosoxidans (part 1 of 2)
Subsystem of Achromobacter xylosoxidans GCA_001276005.1 (cristalzucsd/Achromobacter_xylosoxidans), a genome-scale metabolic model of Achromobacter xylosoxidans. It holds 255 reactions and 198 genes.
The model file names no subsystems; reactions are grouped by the subsystem or pathway that their identifiers have in BiGG, VMH, KEGG or MetaCyc, so a group may be only a fragment of its pathway.

1. Sucrose transport via PEP:Pyr  (periplasm)
   Phosphoenolpyruvate [cytoplasm] + Sucrose [periplasm] => Pyruvate [cytoplasm] + Sucrose 6-phosphate [cytoplasm]
   Genes: G_KOQ29947__46__1 [KOQ29947.1]

2. Pyruvate reversible transport via proton symport (periplasm)
   Pyruvate [periplasm] + H+ [periplasm] <=> H+ [cytoplasm] + Pyruvate [cytoplasm]

3. Taurine transport via ABC system (periplasm), EC 3.6.3.36
   ATP [cytoplasm] + H2O [cytoplasm] + Taurine [periplasm] => H+ [cytoplasm] + ADP [cytoplasm] + Phosphate [cytoplasm] + Taurine [cytoplasm]
   Genes: G_KOQ28174__46__1 [KOQ28174.1] or G_KOQ28172__46__1 [KOQ28172.1] or G_KOQ21954__46__1 [KOQ21954.1] or G_KOQ21690__46__1 [KOQ21690.1] or G_KOQ21698__46__1 [KOQ21698.1]

4. 2-oxoglutarate reversible transport via symport (periplasm)
   H+ [periplasm] + 2-Oxoglutarate [periplasm] <=> 2-Oxoglutarate [cytoplasm] + H+ [cytoplasm]
   Genes: G_KOQ18388__46__1 [KOQ18388.1] or G_KOQ18388__46__1 [KOQ18388.1] or G_KOQ31095__46__1 [KOQ31095.1]

5. Trehalose transport via PEP:Pyr PTS (periplasm), EC 2.7.1.69
   Phosphoenolpyruvate [cytoplasm] + Trehalose [periplasm] => Alpha,alpha'-Trehalose 6-phosphate [cytoplasm] + Pyruvate [cytoplasm]
   Genes: G_KOQ25961__46__1 [KOQ25961.1]

6. L-valine transport via ABC system (periplasm)
   L-Valine [periplasm] + ATP [cytoplasm] + H2O [cytoplasm] => H+ [cytoplasm] + ADP [cytoplasm] + Phosphate [cytoplasm] + L-Valine [cytoplasm]
   Genes: (G_KOQ20422__46__1 [KOQ20422.1] or G_KOQ26153__46__1 [KOQ26153.1] or G_KOQ26153__46__1 [KOQ26153.1] or G_KOQ18441__46__1 [KOQ18441.1] or G_KOQ22077__46__1 [KOQ22077.1] or G_KOQ23252__46__1 [KOQ23252.1]) and (G_KOQ26152__46__1 [KOQ26152.1] or G_KOQ18440__46__1 [KOQ18440.1] or G_KOQ22078__46__1 [KOQ22078.1] or G_KOQ20205__46__1 [KOQ20205.1] or G_KOQ23253__46__1 [KOQ23253.1]) and (G_KOQ26151__46__1 [KOQ26151.1] or G_KOQ22079__46__1 [KOQ22079.1]) and (G_KOQ26150__46__1 [KOQ26150.1] or G_KOQ22080__46__1 [KOQ22080.1]) and (G_KOQ26149__46__1 [KOQ26149.1] or G_KOQ26139__46__1 [KOQ26139.1])

7. Acetoacetate transport via proton symport  (periplasm)
   H+ [periplasm] + Acetoacetate [periplasm] <=> H+ [cytoplasm] + Acetoacetate [cytoplasm]
   Genes: G_KOQ29306__46__1 [KOQ29306.1]

8. N-acetyl-D-mannosamine transport via PTS  (periplasm)
   Phosphoenolpyruvate [cytoplasm] + N-Acetyl-D-mannosamine [periplasm] => N-Acetyl-D-mannosamine 6-phosphate [cytoplasm] + Pyruvate [cytoplasm]

9. Na+/Acetate symport (periplasm)
   Sodium [periplasm] + Acetate [periplasm] => Acetate [cytoplasm] + Sodium [cytoplasm]
   Genes: G_KOQ26093__46__1 [KOQ26093.1]

10. Acetate reversible transport via proton symport (periplasm)
   H+ [periplasm] + Acetate [periplasm] <=> Acetate [cytoplasm] + H+ [cytoplasm]
   Genes: G_KOQ22886__46__1 [KOQ22886.1]

11. Adenine transport via proton symport (reversible) (periplasm)
   H+ [periplasm] + Adenine [periplasm] <=> H+ [cytoplasm] + Adenine [cytoplasm]
   Genes: G_KOQ25117__46__1 [KOQ25117.1] or G_KOQ23383__46__1 [KOQ23383.1] or G_KOQ23383__46__1 [KOQ23383.1]

12. CO2 transporter via diffusion (periplasm)
   CO2 [periplasm] <=> CO2 [cytoplasm]
   Genes: none (spontaneous)

13. L-alanine transport via ABC system (periplasm)
   ATP [cytoplasm] + H2O [cytoplasm] + L-Alanine [periplasm] => H+ [cytoplasm] + ADP [cytoplasm] + Phosphate [cytoplasm] + L-Alanine [cytoplasm]
   Genes: (G_KOQ20422__46__1 [KOQ20422.1] or G_KOQ26153__46__1 [KOQ26153.1] or G_KOQ26153__46__1 [KOQ26153.1] or G_KOQ18441__46__1 [KOQ18441.1] or G_KOQ22077__46__1 [KOQ22077.1] or G_KOQ23252__46__1 [KOQ23252.1]) and (G_KOQ26152__46__1 [KOQ26152.1] or G_KOQ18440__46__1 [KOQ18440.1] or G_KOQ22078__46__1 [KOQ22078.1] or G_KOQ20205__46__1 [KOQ20205.1] or G_KOQ23253__46__1 [KOQ23253.1]) and (G_KOQ26151__46__1 [KOQ26151.1] or G_KOQ22079__46__1 [KOQ22079.1]) and (G_KOQ26150__46__1 [KOQ26150.1] or G_KOQ22080__46__1 [KOQ22080.1]) and (G_KOQ26149__46__1 [KOQ26149.1] or G_KOQ26139__46__1 [KOQ26139.1])

14. L-ascorbate transport via PEP:Pyr PTS (periplasm)
   Phosphoenolpyruvate [cytoplasm] + L-Ascorbate [periplasm] => L-ascorbate-6-phosphate [cytoplasm] + Pyruvate [cytoplasm]
   Genes: G_KOQ22770__46__1 [KOQ22770.1]

15. L-aspartate transport via ABC system (periplasm), EC 3.6.3.21
   ATP [cytoplasm] + L-Aspartate [periplasm] + H2O [cytoplasm] => H+ [cytoplasm] + L-Aspartate [cytoplasm] + ADP [cytoplasm] + Phosphate [cytoplasm]
   Genes: (G_KOQ29010__46__1 [KOQ29010.1] or G_KOQ29859__46__1 [KOQ29859.1] or G_KOQ21163__46__1 [KOQ21163.1]) and (G_KOQ29008__46__1 [KOQ29008.1] or G_KOQ29861__46__1 [KOQ29861.1] or G_KOQ29960__46__1 [KOQ29960.1] or G_KOQ20906__46__1 [KOQ20906.1] or G_KOQ25115__46__1 [KOQ25115.1] or G_KOQ30814__46__1 [KOQ30814.1]) and (G_KOQ29009__46__1 [KOQ29009.1] or G_KOQ29860__46__1 [KOQ29860.1] or G_KOQ18981__46__1 [KOQ18981.1] or G_KOQ27441__46__1 [KOQ27441.1]) and G_KOQ29011__46__1 [KOQ29011.1]

16. L-aspartate uptake via facillitated diffusion
   L-Aspartate [periplasm] <=> L-Aspartate [cytoplasm]
   Genes: G_KOQ20204__46__1 [KOQ20204.1]

17. L-aspartate transport in via proton symport (periplasm)
   H+ [periplasm] + L-Aspartate [periplasm] => H+ [cytoplasm] + L-Aspartate [cytoplasm]
   Genes: G_KOQ20957__46__1 [KOQ20957.1]

18. Guanine transport via diffusion (periplasm)
   Guanine [periplasm] <=> Guanine [cytoplasm]
   Genes: G_KOQ23383__46__1 [KOQ23383.1]

19. Aspartate transport via proton symport (2 H) (periplasm)
   2 H+ [periplasm] + L-Aspartate [periplasm] => 2 H+ [cytoplasm] + L-Aspartate [cytoplasm]
   Genes: G_KOQ20957__46__1 [KOQ20957.1]

20. Hypoxanthine transport (periplasm)
   Hypoxanthine [periplasm] <=> Hypoxanthine [cytoplasm]
   Genes: G_KOQ23383__46__1 [KOQ23383.1]

21. Nicotinic acid uptake (periplasm)
   Nicotinate [periplasm] => Nicotinate [cytoplasm]

22. Carnitine/butyrobetaine antiporter (periplasm)
   Gamma-butyrobetaine [cytoplasm] + L-Carnitine [periplasm] => Gamma-butyrobetaine [periplasm] + L-Carnitine [cytoplasm]
   Genes: G_KOQ25389__46__1 [KOQ25389.1]

23. D-fructose transport via PEP:Pyr PTS (periplasm)
   Phosphoenolpyruvate [cytoplasm] + D-Fructose [periplasm] => D-Fructose 1-phosphate [cytoplasm] + Pyruvate [cytoplasm]
   Genes: G_KOQ22770__46__1 [KOQ22770.1] and G_KOQ22769__46__1 [KOQ22769.1]

24. Fumarate transport via proton symport (2 H) (periplasm)
   Fumarate [periplasm] + 2 H+ [periplasm] => 2 H+ [cytoplasm] + Fumarate [cytoplasm]
   Genes: G_KOQ20957__46__1 [KOQ20957.1]

25. Fumarate transport via diffusion in (periplasm)
   Fumarate [periplasm] <=> Fumarate [cytoplasm]
   Genes: G_KOQ20204__46__1 [KOQ20204.1]

26. Succinate:fumarate antiporter (periplasm)
   Fumarate [periplasm] + Succinate [cytoplasm] <=> Succinate [periplasm] + Fumarate [cytoplasm]

27. Succinate transport via proton symport (2 H) (periplasm)
   2 H+ [periplasm] + Succinate [periplasm] => 2 H+ [cytoplasm] + Succinate [cytoplasm]
   Genes: G_KOQ20957__46__1 [KOQ20957.1] or G_KOQ26571__46__1 [KOQ26571.1]

28. Tartrate/succinate antiporter (periplasm)
   L-tartrate [periplasm] + Succinate [cytoplasm] <=> L-tartrate [cytoplasm] + Succinate [periplasm]
   Genes: G_KOQ30774__46__1 [KOQ30774.1]

29. Succinate:malate antiporter (periplasm)
   L-Malate [periplasm] + Succinate [cytoplasm] <=> Succinate [periplasm] + L-Malate [cytoplasm]

30. Succinate transport via diffusion in (periplasm)
   Succinate [periplasm] <=> Succinate [cytoplasm]
   Genes: G_KOQ20204__46__1 [KOQ20204.1]

31. Citrate transport via succinate antiport (periplasm)
   Citrate [periplasm] + Succinate [cytoplasm] => Succinate [periplasm] + Citrate [cytoplasm]
   Genes: G_KOQ30774__46__1 [KOQ30774.1]

32. Cytosine transport in via proton symport (periplasm)
   H+ [periplasm] + Cytosine [periplasm] => H+ [cytoplasm] + Cytosine [cytoplasm]

33. Acetaldehyde reversible transport (periplasm)
   Acetaldehyde [periplasm] <=> Acetaldehyde [cytoplasm]
   Genes: none (spontaneous)

34. 2-dehydro-3-deoxy-D-gluconate transport via proton symport, reversible (periplasm)
   H+ [periplasm] + 2-Dehydro-3-deoxy-D-gluconate [periplasm] <=> 2-Dehydro-3-deoxy-D-gluconate [cytoplasm] + H+ [cytoplasm]
   Genes: G_KOQ23539__46__1 [KOQ23539.1]

35. Butanesulfonate transport via ABC system (periplasm)
   ATP [cytoplasm] + Butanesulfonate [periplasm] + H2O [cytoplasm] => H+ [cytoplasm] + ADP [cytoplasm] + Phosphate [cytoplasm] + Butanesulfonate [cytoplasm]
   Genes: (G_KOQ22271__46__1 [KOQ22271.1] and G_KOQ22260__46__1 [KOQ22260.1] and G_KOQ22258__46__1 [KOQ22258.1]) or (G_KOQ28174__46__1 [KOQ28174.1] and G_KOQ28172__46__1 [KOQ28172.1] and (G_KOQ28173__46__1 [KOQ28173.1] or G_KOQ28173__46__1 [KOQ28173.1]))

36. Butyrate transport via proton symport, reversible (periplasm)
   H+ [periplasm] + Butyrate (n-C4:0) [periplasm] <=> H+ [cytoplasm] + Butyrate (n-C4:0) [cytoplasm]
   Genes: G_KOQ29306__46__1 [KOQ29306.1]

37. Enterochelin transport (secretion)
   H+ [periplasm] + Enterochelin [cytoplasm] => H+ [cytoplasm] + Enterochelin [periplasm]
   Genes: G_KOQ26218__46__1 [KOQ26218.1]

38. Sulfoacetate transport via ABC system (periplasm)
   ATP [cytoplasm] + Sulfoacetate [periplasm] + H2O [cytoplasm] => H+ [cytoplasm] + Sulfoacetate [cytoplasm] + ADP [cytoplasm] + Phosphate [cytoplasm]
   Genes: (G_KOQ22271__46__1 [KOQ22271.1] and G_KOQ22260__46__1 [KOQ22260.1] and G_KOQ22258__46__1 [KOQ22258.1]) or G_KOQ21690__46__1 [KOQ21690.1] or G_KOQ21698__46__1 [KOQ21698.1]

39. L-carnitine/D-carnitine antiporter (periplasm)
   L-Carnitine [periplasm] + D-Carnitine [cytoplasm] => D-Carnitine [periplasm] + L-Carnitine [cytoplasm]
   Genes: G_KOQ25389__46__1 [KOQ25389.1]

40. Phenylacetaldehyde reversible transport via proton symport (periplasm)
   H+ [periplasm] + Phenylacetaldehyde [periplasm] <=> H+ [cytoplasm] + Phenylacetaldehyde [cytoplasm]

41. Isethionate transport via ABC system (periplasm)
   Isethionic acid [periplasm] + ATP [cytoplasm] + H2O [cytoplasm] => H+ [cytoplasm] + ADP [cytoplasm] + Phosphate [cytoplasm] + Isethionic acid [cytoplasm]
   Genes: (G_KOQ28174__46__1 [KOQ28174.1] and G_KOQ28172__46__1 [KOQ28172.1] and (G_KOQ28173__46__1 [KOQ28173.1] or G_KOQ28173__46__1 [KOQ28173.1])) or (G_KOQ22271__46__1 [KOQ22271.1] and G_KOQ22260__46__1 [KOQ22260.1] and G_KOQ22258__46__1 [KOQ22258.1]) or G_KOQ21690__46__1 [KOQ21690.1]

42. Na+/myo-inositol symporter (periplasm)
   Sodium [periplasm] + Myo-Inositol [periplasm] => Myo-Inositol [cytoplasm] + Sodium [cytoplasm]

43. Methanesulfonate transport via ABC system (periplasm)
   ATP [cytoplasm] + H2O [cytoplasm] + Methanesulfonate [periplasm] => H+ [cytoplasm] + ADP [cytoplasm] + Phosphate [cytoplasm] + Methanesulfonate [cytoplasm]
   Genes: (G_KOQ22271__46__1 [KOQ22271.1] and G_KOQ22260__46__1 [KOQ22260.1] and G_KOQ22258__46__1 [KOQ22258.1]) or G_KOQ21698__46__1 [KOQ21698.1] or G_KOQ21690__46__1 [KOQ21690.1]

44. Formaldehyde transport via diffusion (periplasm)
   Formaldehyde [periplasm] <=> Formaldehyde [cytoplasm]
   Genes: none (spontaneous)

45. Shikimate transport in via proton symport (periplasm)
   H+ [periplasm] + Shikimate [periplasm] => H+ [cytoplasm] + Shikimate [cytoplasm]
   Genes: G_KOQ30060__46__1 [KOQ30060.1]

46. L-lactate reversible transport via proton symport (periplasm)
   H+ [periplasm] + L-Lactate [periplasm] <=> H+ [cytoplasm] + L-Lactate [cytoplasm]

47. Malate transport via proton symport (2 H) (periplasm)
   2 H+ [periplasm] + L-Malate [periplasm] => 2 H+ [cytoplasm] + L-Malate [cytoplasm]
   Genes: G_KOQ20957__46__1 [KOQ20957.1]

48. Malate transport via proton symport (3 H) (periplasm)
   3 H+ [periplasm] + L-Malate [periplasm] => 3 H+ [cytoplasm] + L-Malate [cytoplasm]
   Genes: G_KOQ28349__46__1 [KOQ28349.1] or G_KOQ31076__46__1 [KOQ31076.1] or G_KOQ22509__46__1 [KOQ22509.1] or G_KOQ28423__46__1 [KOQ28423.1] or G_KOQ28190__46__1 [KOQ28190.1]

49. 2-O-alpha-mannosyl-D-glycerate transport via PEP:Pyr PTS (periplasm)
   Phosphoenolpyruvate [cytoplasm] + 2(alpha-D-Mannosyl)-D-glycerate [periplasm] => 2(alpha-D-Mannosyl-6-phosphate)-D-glycerate [cytoplasm] + Pyruvate [cytoplasm]
   Genes: G_KOQ30789__46__1 [KOQ30789.1] and G_KOQ22770__46__1 [KOQ22770.1]

50. Mannitol transport via PEP:Pyr PTS (periplasm)
   Phosphoenolpyruvate [cytoplasm] + D-Mannitol [periplasm] => D-Mannitol 1-phosphate [cytoplasm] + Pyruvate [cytoplasm]
   Genes: G_KOQ22770__46__1 [KOQ22770.1]

51. NMN permease (periplasm)
   NMN [periplasm] => NMN [cytoplasm]
   Genes: G_KOQ18332__46__1 [KOQ18332.1] or G_KOQ28931__46__1 [KOQ28931.1]

52. Pantothenate sodium symporter (periplasm)
   (R)-Pantothenate [periplasm] + Sodium [periplasm] => (R)-Pantothenate [cytoplasm] + Sodium [cytoplasm]

53. D-methionine transport via ABC system (periplasm)
   ATP [cytoplasm] + H2O [cytoplasm] + D-Methionine [periplasm] => H+ [cytoplasm] + D-Methionine [cytoplasm] + ADP [cytoplasm] + Phosphate [cytoplasm]
   Genes: ((G_KOQ22256__46__1 [KOQ22256.1] or G_KOQ22264__46__1 [KOQ22264.1] or G_KOQ27715__46__1 [KOQ27715.1] or G_KOQ23342__46__1 [KOQ23342.1] or G_KOQ23159__46__1 [KOQ23159.1] or G_KOQ21992__46__1 [KOQ21992.1] or G_KOQ30778__46__1 [KOQ30778.1]) and (G_KOQ22262__46__1 [KOQ22262.1] or G_KOQ27713__46__1 [KOQ27713.1] or G_KOQ27713__46__1 [KOQ27713.1])) or G_KOQ22263__46__1 [KOQ22263.1] or G_KOQ27714__46__1 [KOQ27714.1] or G_KOQ23161__46__1 [KOQ23161.1]

54. L-idonate transport via proton symport, reversible (periplasm), EC 3.6.3
   H+ [periplasm] + L-Idonate [periplasm] <=> H+ [cytoplasm] + L-Idonate [cytoplasm]
   Genes: G_KOQ18068__46__1 [KOQ18068.1]

55. L-isoleucine transport via ABC system (periplasm)
   ATP [cytoplasm] + L-Isoleucine [periplasm] + H2O [cytoplasm] => H+ [cytoplasm] + ADP [cytoplasm] + Phosphate [cytoplasm] + L-Isoleucine [cytoplasm]
   Genes: (G_KOQ20422__46__1 [KOQ20422.1] or G_KOQ26153__46__1 [KOQ26153.1] or G_KOQ26153__46__1 [KOQ26153.1] or G_KOQ18441__46__1 [KOQ18441.1] or G_KOQ22077__46__1 [KOQ22077.1] or G_KOQ23252__46__1 [KOQ23252.1]) and (G_KOQ26152__46__1 [KOQ26152.1] or G_KOQ18440__46__1 [KOQ18440.1] or G_KOQ22078__46__1 [KOQ22078.1] or G_KOQ20205__46__1 [KOQ20205.1] or G_KOQ23253__46__1 [KOQ23253.1]) and (G_KOQ26151__46__1 [KOQ26151.1] or G_KOQ22079__46__1 [KOQ22079.1]) and (G_KOQ26150__46__1 [KOQ26150.1] or G_KOQ22080__46__1 [KOQ22080.1]) and (G_KOQ26149__46__1 [KOQ26149.1] or G_KOQ26139__46__1 [KOQ26139.1])

56. Indole transport via proton symport, irreversible (periplasm)
   H+ [cytoplasm] + Indole [cytoplasm] => H+ [periplasm] + Indole [periplasm]
   Genes: G_KOQ19245__46__1 [KOQ19245.1] and G_KOQ19246__46__1 [KOQ19246.1] and G_KOQ27879__46__1 [KOQ27879.1]

57. L-proline transport via ABC system (periplasm)
   ATP [cytoplasm] + L-Proline [periplasm] + H2O [cytoplasm] => H+ [cytoplasm] + ADP [cytoplasm] + Phosphate [cytoplasm] + L-Proline [cytoplasm]
   Genes: G_KOQ17630__46__1 [KOQ17630.1] and G_KOQ17629__46__1 [KOQ17629.1]

58. Putrescine transport via ABC system (periplasm), EC 3.6.3.31
   Putrescine [periplasm] + ATP [cytoplasm] + H2O [cytoplasm] => H+ [cytoplasm] + ADP [cytoplasm] + Phosphate [cytoplasm] + Putrescine [cytoplasm]
   Genes: (G_KOQ23968__46__1 [KOQ23968.1] and G_KOQ23967__46__1 [KOQ23967.1] and G_KOQ23969__46__1 [KOQ23969.1] and G_KOQ23966__46__1 [KOQ23966.1]) or (G_KOQ23647__46__1 [KOQ23647.1] and (G_KOQ23646__46__1 [KOQ23646.1] or G_KOQ20665__46__1 [KOQ20665.1]) and G_KOQ23644__46__1 [KOQ23644.1] and G_KOQ23645__46__1 [KOQ23645.1])

59. Putrescine/ornithine antiporter (periplasm)
   Putrescine [periplasm] + Ornithine [cytoplasm] <=> Ornithine [periplasm] + Putrescine [cytoplasm]
   Genes: G_KOQ30629__46__1 [KOQ30629.1]

60. Ornithine transport via ABC system (periplasm), EC 3.6.3.21
   ATP [cytoplasm] + Ornithine [periplasm] + H2O [cytoplasm] => H+ [cytoplasm] + ADP [cytoplasm] + Phosphate [cytoplasm] + Ornithine [cytoplasm]
   Genes: G_KOQ22631__46__1 [KOQ22631.1] and G_KOQ23012__46__1 [KOQ23012.1] and G_KOQ22999__46__1 [KOQ22999.1]

61. L-carnitine transport via ABC system (periplasm)
   ATP [cytoplasm] + L-Carnitine [periplasm] + H2O [cytoplasm] => H+ [cytoplasm] + ADP [cytoplasm] + Phosphate [cytoplasm] + L-Carnitine [cytoplasm]
   Genes: G_KOQ17630__46__1 [KOQ17630.1] and G_KOQ17629__46__1 [KOQ17629.1]

62. Crotonobetaine transport via ABC system (periplasm)
   Crotonobetaine [periplasm] + ATP [cytoplasm] + H2O [cytoplasm] => H+ [cytoplasm] + Crotonobetaine [cytoplasm] + ADP [cytoplasm] + Phosphate [cytoplasm]
   Genes: (G_KOQ20210__46__1 [KOQ20210.1] or G_KOQ30305__46__1 [KOQ30305.1]) and G_KOQ17630__46__1 [KOQ17630.1]

63. D-fructuronate transport via proton symport, reversible (periplasm)
   H+ [periplasm] + D-Fructuronate [periplasm] <=> H+ [cytoplasm] + D-Fructuronate [cytoplasm]
   Genes: G_KOQ18068__46__1 [KOQ18068.1]

64. S-methylmethionine permease (periplasm)
   H+ [periplasm] + S-Methyl-L-methionine [periplasm] => H+ [cytoplasm] + S-Methyl-L-methionine [cytoplasm]
   Genes: G_KOQ27087__46__1 [KOQ27087.1]

65. Glycolate transport via sodium symport (periplasm)
   Sodium [periplasm] + Glycolate [periplasm] => Glycolate [cytoplasm] + Sodium [cytoplasm]
   Genes: G_KOQ26093__46__1 [KOQ26093.1]

66. Glycolate transport via proton symport, reversible (periplasm)
   H+ [periplasm] + Glycolate [periplasm] <=> H+ [cytoplasm] + Glycolate [cytoplasm]

67. Glycerol transport via channel (periplasm)
   Glycerol [cytoplasm] <=> Glycerol [periplasm]

68. H2O transport via diffusion (periplasm)
   H2O [periplasm] <=> H2O [cytoplasm]
   Genes: G_KOQ20052__46__1 [KOQ20052.1]

69. L-glutamine transport via ABC system (periplasm), EC 3.6.3.21
   ATP [cytoplasm] + L-Glutamine [periplasm] + H2O [cytoplasm] => H+ [cytoplasm] + ADP [cytoplasm] + Phosphate [cytoplasm] + L-Glutamine [cytoplasm]
   Genes: G_KOQ21888__46__1 [KOQ21888.1] and G_KOQ21887__46__1 [KOQ21887.1] and G_KOQ21889__46__1 [KOQ21889.1]

70. L-glutamate transport via ABC system (periplasm), EC 3.6.3.21
   ATP [cytoplasm] + H2O [cytoplasm] + L-Glutamate [periplasm] => H+ [cytoplasm] + ADP [cytoplasm] + Phosphate [cytoplasm] + L-Glutamate [cytoplasm]
   Genes: G_KOQ29010__46__1 [KOQ29010.1] and G_KOQ29008__46__1 [KOQ29008.1] and G_KOQ29009__46__1 [KOQ29009.1] and G_KOQ29011__46__1 [KOQ29011.1]

71. 4-aminobutyrate/glutamate antiport (periplasm)
   4-Aminobutanoate [cytoplasm] + L-Glutamate [periplasm] <=> 4-Aminobutanoate [periplasm] + L-Glutamate [cytoplasm]
   Genes: G_KOQ28275__46__1 [KOQ28275.1]

72. 4-aminobutyrate transport in via proton symport (periplasm)
   H+ [periplasm] + 4-Aminobutanoate [periplasm] => H+ [cytoplasm] + 4-Aminobutanoate [cytoplasm]
   Genes: G_KOQ21113__46__1 [KOQ21113.1]

73. L-glutamate transport via proton symport, reversible (periplasm)
   H+ [periplasm] + L-Glutamate [periplasm] <=> H+ [cytoplasm] + L-Glutamate [cytoplasm]
   Genes: G_KOQ20957__46__1 [KOQ20957.1]

74. L-histidine transport via ABC system (periplasm), EC 3.6.3.21
   L-Histidine [periplasm] + ATP [cytoplasm] + H2O [cytoplasm] => H+ [cytoplasm] + ADP [cytoplasm] + Phosphate [cytoplasm] + L-Histidine [cytoplasm]
   Genes: (G_KOQ22631__46__1 [KOQ22631.1] and G_KOQ23012__46__1 [KOQ23012.1]) or G_KOQ22999__46__1 [KOQ22999.1] or G_KOQ23000__46__1 [KOQ23000.1]

75. Na+/glutamate symport (periplasm)
   Sodium [periplasm] + L-Glutamate [periplasm] => L-Glutamate [cytoplasm] + Sodium [cytoplasm]
   Genes: G_KOQ27221__46__1 [KOQ27221.1]

76. Glyceraldehyde facilitated diffusion (periplasm)
   D-Glyceraldehyde [periplasm] <=> D-Glyceraldehyde [cytoplasm]
   Genes: G_KOQ20052__46__1 [KOQ20052.1]

77. 1,4-alpha-D-glucan transport via ABC system (periplasm)
   1,4-alpha-D-glucan [periplasm] + ATP [cytoplasm] + H2O [cytoplasm] => H+ [cytoplasm] + ADP [cytoplasm] + Phosphate [cytoplasm] + 1,4-alpha-D-glucan [cytoplasm]
   Genes: G_KOQ26143__46__1 [KOQ26143.1] and G_KOQ26145__46__1 [KOQ26145.1]

78. D-galacturonate transport via proton symport, reversible (periplasm)
   H+ [periplasm] + D-Galacturonate [periplasm] <=> H+ [cytoplasm] + D-Galacturonate [cytoplasm]
   Genes: G_KOQ25124__46__1 [KOQ25124.1] or G_KOQ28763__46__1 [KOQ28763.1]

79. D-gluconate transport via proton symport, reversible (periplasm)
   H+ [periplasm] + D-Gluconate [periplasm] <=> H+ [cytoplasm] + D-Gluconate [cytoplasm]
   Genes: G_KOQ18068__46__1 [KOQ18068.1]

80. D-glucose transport via PEP:Pyr PTS (periplasm)
   Phosphoenolpyruvate [cytoplasm] + D-Glucose [periplasm] => D-Glucose 6-phosphate [cytoplasm] + Pyruvate [cytoplasm]
   Genes: G_KOQ22770__46__1 [KOQ22770.1]

81. Urea transport via facilitate diffusion (periplasm)
   Urea [periplasm] <=> Urea [cytoplasm]
   Genes: G_KOQ28167__46__1 [KOQ28167.1]

82. Xanthine transport in via proton symport (periplasm)
   H+ [periplasm] + Xanthine [periplasm] => H+ [cytoplasm] + Xanthine [cytoplasm]
   Genes: G_KOQ25117__46__1 [KOQ25117.1]

83. Sn-Glycerol 3-phosphate transport via ABC system (periplasm), EC 3.6.3.20
   ATP [cytoplasm] + H2O [cytoplasm] + Glycerol 3-phosphate [periplasm] => H+ [cytoplasm] + Glycerol 3-phosphate [cytoplasm] + ADP [cytoplasm] + Phosphate [cytoplasm]
   Genes: G_KOQ26146__46__1 [KOQ26146.1] and G_KOQ26143__46__1 [KOQ26143.1] and G_KOQ26144__46__1 [KOQ26144.1] and G_KOQ26145__46__1 [KOQ26145.1]

84. D-glucuronate transport via proton symport, reversible (periplasm)
   H+ [periplasm] + D-Glucuronate [periplasm] <=> H+ [cytoplasm] + D-Glucuronate [cytoplasm]
   Genes: G_KOQ23539__46__1 [KOQ23539.1]

85. N-acetylmuramate transport via PEP:Pyr PTS (periplasm)
   Phosphoenolpyruvate [cytoplasm] + N-Acetylmuramate [periplasm] => N-acetylmuramate 6-phosphate [cytoplasm] + Pyruvate [cytoplasm]
   Genes: G_KOQ22770__46__1 [KOQ22770.1]

86. Guanine transport in via proton symport (periplasm)
   H+ [periplasm] + Guanine [periplasm] => H+ [cytoplasm] + Guanine [cytoplasm]
   Genes: G_KOQ25117__46__1 [KOQ25117.1]

87. Aerobactin transport via ABC system (periplasm)
   ATP [cytoplasm] + Aerobactin [periplasm] + H2O [cytoplasm] => H+ [cytoplasm] + ADP [cytoplasm] + Phosphate [cytoplasm] + Aerobactin [cytoplasm]
   Genes: G_KOQ28257__46__1 [KOQ28257.1] or G_KOQ25840__46__1 [KOQ25840.1]

88. H2s transport (periplasm)
   Hydrogen sulfide [cytoplasm] => Hydrogen sulfide [periplasm]
   Genes: none (spontaneous)

89. D-mannose transport via PEP:Pyr PTS (periplasm)
   D-Mannose [periplasm] + Phosphoenolpyruvate [cytoplasm] => D-Mannose 6-phosphate [cytoplasm] + Pyruvate [cytoplasm]
   Genes: G_KOQ22770__46__1 [KOQ22770.1]

90. Maltose transport via PEP:Pyr PTS (periplasm)
   Maltose [periplasm] + Phosphoenolpyruvate [cytoplasm] => Maltose 6'-phosphate [cytoplasm] + Pyruvate [cytoplasm]
   Genes: G_KOQ22770__46__1 [KOQ22770.1]

91. L-homoserineserine efflux via proton symport
   H+ [periplasm] + L-Homoserine [cytoplasm] => H+ [cytoplasm] + L-Homoserine [periplasm]
   Genes: G_KOQ27290__46__1 [KOQ27290.1] or G_KOQ27288__46__1 [KOQ27288.1] or G_KOQ26261__46__1 [KOQ26261.1] or G_KOQ22465__46__1 [KOQ22465.1] or G_KOQ28424__46__1 [KOQ28424.1] or G_KOQ27236__46__1 [KOQ27236.1] or G_KOQ18082__46__1 [KOQ18082.1] or G_KOQ19318__46__1 [KOQ19318.1] or G_KOQ20117__46__1 [KOQ20117.1] or G_KOQ27288__46__1 [KOQ27288.1] or G_KOQ30828__46__1 [KOQ30828.1] or G_KOQ30828__46__1 [KOQ30828.1]

92. O-Acetyl-L-serine export via facilitated transport
   O-Acetyl-L-serine [cytoplasm] => O-Acetyl-L-serine [periplasm]
   Genes: G_KOQ27236__46__1 [KOQ27236.1] or G_KOQ29013__46__1 [KOQ29013.1]

93. Sn-glycerol-3-phosphoglycerol transport via ABC system (periplasm)
   ATP [cytoplasm] + H2O [cytoplasm] + Glycerophosphoglycerol [periplasm] => Glycerophosphoglycerol [cytoplasm] + H+ [cytoplasm] + ADP [cytoplasm] + Phosphate [cytoplasm]
   Genes: G_KOQ26146__46__1 [KOQ26146.1] and G_KOQ26143__46__1 [KOQ26143.1] and G_KOQ26144__46__1 [KOQ26144.1] and G_KOQ26145__46__1 [KOQ26145.1]

94. Sn-glycerol-3-phosphoethanolamine transport via ABC system (periplasm)
   ATP [cytoplasm] + H2O [cytoplasm] + Sn-Glycero-3-phospho-1-inositol [periplasm] => H+ [cytoplasm] + ADP [cytoplasm] + Phosphate [cytoplasm] + Sn-Glycero-3-phospho-1-inositol [cytoplasm]
   Genes: G_KOQ26146__46__1 [KOQ26146.1] and G_KOQ26143__46__1 [KOQ26143.1] and G_KOQ26144__46__1 [KOQ26144.1] and G_KOQ26145__46__1 [KOQ26145.1]

95. Sn-glycerol-3-phosphoserine transport via ABC system (periplasm)
   ATP [cytoplasm] + H2O [cytoplasm] + Glycerophosphoserine [periplasm] => Glycerophosphoserine [cytoplasm] + H+ [cytoplasm] + ADP [cytoplasm] + Phosphate [cytoplasm]
   Genes: G_KOQ26146__46__1 [KOQ26146.1] and G_KOQ26143__46__1 [KOQ26143.1] and G_KOQ26144__46__1 [KOQ26144.1] and G_KOQ26145__46__1 [KOQ26145.1]

96. Phosphatidylglycerol transport via ABC system (n-C16:1, periplasm)
   Phosphatidylglycerol (dihexadec-9-enoyl, n-C16:1) [cytoplasm] + ATP [cytoplasm] + H2O [cytoplasm] => H+ [cytoplasm] + ADP [cytoplasm] + Phosphate [cytoplasm] + Phosphatidylglycerol (dihexadec-9-enoyl, n-C16:1) [periplasm]
   Genes: G_KOQ19809__46__1 [KOQ19809.1]

97. Phosphatidylglycerophosphate transport via ABC system (n-C12:0, periplasm)
   ATP [cytoplasm] + H2O [cytoplasm] + Phosphatidylglycerophosphate (didodecanoyl, n-C12:0) [cytoplasm] => H+ [cytoplasm] + ADP [cytoplasm] + Phosphate [cytoplasm] + Phosphatidylglycerophosphate (didodecanoyl, n-C12:0) [periplasm]
   Genes: G_KOQ19809__46__1 [KOQ19809.1]

98. Phosphatidylglycerophosphate transport via ABC system (n-C16:1, periplasm)
   ATP [cytoplasm] + Phosphatidylglycerophosphate (dihexadec-9-enoyl, n-C16:1) [cytoplasm] + H2O [cytoplasm] => H+ [cytoplasm] + ADP [cytoplasm] + Phosphate [cytoplasm] + Phosphatidylglycerophosphate (dihexadec-9-enoyl, n-C16:1) [periplasm]
   Genes: G_KOQ19809__46__1 [KOQ19809.1]

99. Phosphatidylglycerophosphate transport via ABC system (n-C18:1, periplasm)
   ATP [cytoplasm] + H2O [cytoplasm] + Phosphatidylglycerophosphate (dioctadec-11-enoyl, n-C18:1) [cytoplasm] => H+ [cytoplasm] + ADP [cytoplasm] + Phosphate [cytoplasm] + Phosphatidylglycerophosphate (dioctadec-11-enoyl, n-C18:1) [periplasm]
   Genes: G_KOQ19809__46__1 [KOQ19809.1]

100. Phosphatidate transport via ABC system (n-C12:0, periplasm)
   ATP [cytoplasm] + H2O [cytoplasm] + 1,2-didodecanoyl-sn-glycerol 3-phosphate [cytoplasm] => H+ [cytoplasm] + ADP [cytoplasm] + Phosphate [cytoplasm] + 1,2-didodecanoyl-sn-glycerol 3-phosphate [periplasm]
   Genes: G_KOQ19809__46__1 [KOQ19809.1]

101. Phosphatidate transport via ABC system (n-C16:0, periplasm)
   1,2-dihexadecanoyl-sn-glycerol 3-phosphate [cytoplasm] + ATP [cytoplasm] + H2O [cytoplasm] => H+ [cytoplasm] + ADP [cytoplasm] + Phosphate [cytoplasm] + 1,2-dihexadecanoyl-sn-glycerol 3-phosphate [periplasm]
   Genes: G_KOQ19809__46__1 [KOQ19809.1]

102. Hexanoate transport via proton symport, reversible (periplasm)
   H+ [periplasm] + Hexanoate (n-C6:0) [periplasm] <=> H+ [cytoplasm] + Hexanoate (n-C6:0) [cytoplasm]
   Genes: G_KOQ29306__46__1 [KOQ29306.1]

103. Sn-glycerol-3-phosphoethanolamine transport via ABC system (periplasm)
   Sn-Glycero-3-phosphoethanolamine [periplasm] + ATP [cytoplasm] + H2O [cytoplasm] => H+ [cytoplasm] + ADP [cytoplasm] + Phosphate [cytoplasm] + Sn-Glycero-3-phosphoethanolamine [cytoplasm]
   Genes: (G_KOQ28439__46__1 [KOQ28439.1] or G_KOQ26146__46__1 [KOQ26146.1]) and (G_KOQ28438__46__1 [KOQ28438.1] or G_KOQ26143__46__1 [KOQ26143.1]) and G_KOQ26144__46__1 [KOQ26144.1] and G_KOQ26145__46__1 [KOQ26145.1]

104. Sn-glycerol-3-phosphocholine transport via ABC system (periplasm)
   ATP [cytoplasm] + Sn-Glycero-3-phosphocholine [periplasm] + H2O [cytoplasm] => H+ [cytoplasm] + Sn-Glycero-3-phosphocholine [cytoplasm] + ADP [cytoplasm] + Phosphate [cytoplasm]
   Genes: (G_KOQ28439__46__1 [KOQ28439.1] or G_KOQ26146__46__1 [KOQ26146.1]) and (G_KOQ28438__46__1 [KOQ28438.1] or G_KOQ26143__46__1 [KOQ26143.1]) and G_KOQ26144__46__1 [KOQ26144.1] and G_KOQ26145__46__1 [KOQ26145.1]

105. Phosphatidate transport via ABC system (n-C18:1, periplasm)
   1,2-dioctadec-11-enoyl-sn-glycerol 3-phosphate [cytoplasm] + ATP [cytoplasm] + H2O [cytoplasm] => H+ [cytoplasm] + ADP [cytoplasm] + Phosphate [cytoplasm] + 1,2-dioctadec-11-enoyl-sn-glycerol 3-phosphate [periplasm]
   Genes: G_KOQ19809__46__1 [KOQ19809.1]

106. Phosphatidylglycerol transport via ABC system (n-C16:0, periplasm)
   ATP [cytoplasm] + Phosphatidylglycerol (dihexadecanoyl, n-C16:0) [cytoplasm] + H2O [cytoplasm] => H+ [cytoplasm] + ADP [cytoplasm] + Phosphate [cytoplasm] + Phosphatidylglycerol (dihexadecanoyl, n-C16:0) [periplasm]
   Genes: G_KOQ19809__46__1 [KOQ19809.1]

107. Fructose transport via PEP:Pyr PTS (f6p generating) (periplasm)
   Phosphoenolpyruvate [cytoplasm] + D-Fructose [periplasm] => D-Fructose 6-phosphate [cytoplasm] + Pyruvate [cytoplasm]
   Genes: G_KOQ22770__46__1 [KOQ22770.1]

108. Phosphatidylglycerophosphate transport via ABC system (n-C14:0, periplasm)
   ATP [cytoplasm] + Phosphatidylglycerophosphate (ditetradecanoyl, n-C14:0) [cytoplasm] + H2O [cytoplasm] => H+ [cytoplasm] + ADP [cytoplasm] + Phosphate [cytoplasm] + Phosphatidylglycerophosphate (ditetradecanoyl, n-C14:0) [periplasm]
   Genes: G_KOQ19809__46__1 [KOQ19809.1]

109. Hydrogen transport diffusion (periplasm)
   Hydrogen [periplasm] <=> Hydrogen [cytoplasm]
   Genes: none (spontaneous)

110. D-glucosamine transport via PEP:Pyr PTS (periplasm)
   Phosphoenolpyruvate [cytoplasm] + D-Glucosamine [periplasm] => D-Glucosamine 6-phosphate [cytoplasm] + Pyruvate [cytoplasm]
   Genes: G_KOQ22770__46__1 [KOQ22770.1]

111. KDO(2)-lipid IV A transport via ABC system (periplasm)
   ATP [cytoplasm] + H2O [cytoplasm] + KDO(2)-lipid IV(A) [cytoplasm] => H+ [cytoplasm] + ADP [cytoplasm] + Phosphate [cytoplasm] + KDO(2)-lipid IV(A) [periplasm]
   Genes: G_KOQ19809__46__1 [KOQ19809.1]

112. Phosphatidylethanolamine transport via ABC system (n-C14:1, periplasm)
   ATP [cytoplasm] + Phosphatidylethanolamine (ditetradec-7-enoyl, n-C14:1) [cytoplasm] + H2O [cytoplasm] => H+ [cytoplasm] + ADP [cytoplasm] + Phosphate [cytoplasm] + Phosphatidylethanolamine (ditetradec-7-enoyl, n-C14:1) [periplasm]
   Genes: G_KOQ19809__46__1 [KOQ19809.1]

113. Phosphatidylethanolamine transport via ABC system (n-C16:0, periplasm)
   ATP [cytoplasm] + Phosphatidylethanolamine (dihexadecanoyl, n-C16:0) [cytoplasm] + H2O [cytoplasm] => H+ [cytoplasm] + ADP [cytoplasm] + Phosphate [cytoplasm] + Phosphatidylethanolamine (dihexadecanoyl, n-C16:0) [periplasm]
   Genes: G_KOQ19809__46__1 [KOQ19809.1]

114. Phosphatidylethanolamine transport via ABC system (n-C16:1, periplasm)
   ATP [cytoplasm] + H2O [cytoplasm] + Phosphatidylethanolamine (dihexadec-9enoyl, n-C16:1) [cytoplasm] => H+ [cytoplasm] + ADP [cytoplasm] + Phosphate [cytoplasm] + Phosphatidylethanolamine (dihexadec-9enoyl, n-C16:1) [periplasm]
   Genes: G_KOQ19809__46__1 [KOQ19809.1]

115. Phosphatidylglycerol transport via ABC system (n-C14:0, periplasm)
   ATP [cytoplasm] + H2O [cytoplasm] + Phosphatidylglycerol (ditetradecanoyl, n-C14:0) [cytoplasm] => H+ [cytoplasm] + ADP [cytoplasm] + Phosphate [cytoplasm] + Phosphatidylglycerol (ditetradecanoyl, n-C14:0) [periplasm]
   Genes: G_KOQ19809__46__1 [KOQ19809.1]

116. Phosphatidylglycerol transport via ABC system (n-C14:1, periplasm)
   ATP [cytoplasm] + H2O [cytoplasm] + Phosphatidylglycerol (ditetradec-7-enoyl, n-C14:1) [cytoplasm] => H+ [cytoplasm] + Phosphatidylglycerol (ditetradec-7-enoyl, n-C14:1) [periplasm] + ADP [cytoplasm] + Phosphate [cytoplasm]
   Genes: G_KOQ19809__46__1 [KOQ19809.1]

117. Phosphatidylglycerol transport via ABC system (n-C18:0, periplasm)
   ATP [cytoplasm] + Phosphatidylglycerol (dioctadecanoyl, n-C18:0) [cytoplasm] + H2O [cytoplasm] => H+ [cytoplasm] + ADP [cytoplasm] + Phosphate [cytoplasm] + Phosphatidylglycerol (dioctadecanoyl, n-C18:0) [periplasm]
   Genes: G_KOQ19809__46__1 [KOQ19809.1]

118. Phosphatidylglycerol transport via ABC system (n-C18:1, periplasm)
   ATP [cytoplasm] + H2O [cytoplasm] + Phosphatidylglycerol (dioctadec-11-enoyl, n-C18:1) [cytoplasm] => H+ [cytoplasm] + ADP [cytoplasm] + Phosphate [cytoplasm] + Phosphatidylglycerol (dioctadec-11-enoyl, n-C18:1) [periplasm]
   Genes: G_KOQ19809__46__1 [KOQ19809.1]

119. Phosphatidylglycerophosphate transport via ABC system (n-C14:1, periplasm)
   Phosphatidylglycerophosphate (ditetradec-7-enoyl, n-C14:1) [cytoplasm] + ATP [cytoplasm] + H2O [cytoplasm] => H+ [cytoplasm] + ADP [cytoplasm] + Phosphate [cytoplasm] + Phosphatidylglycerophosphate (ditetradec-7-enoyl, n-C14:1) [periplasm]
   Genes: G_KOQ19809__46__1 [KOQ19809.1]

120. Phosphatidylglycerophosphate transport via ABC system (n-C16:0, periplasm)
   ATP [cytoplasm] + Phosphatidylglycerophosphate (dihexadecanoyl, n-C16:0) [cytoplasm] + H2O [cytoplasm] => H+ [cytoplasm] + Phosphatidylglycerophosphate (dihexadecanoyl, n-C16:0) [periplasm] + ADP [cytoplasm] + Phosphate [cytoplasm]
   Genes: G_KOQ19809__46__1 [KOQ19809.1]

121. Phosphatidylglycerophosphate transport via ABC system (n-C18:0, periplasm)
   ATP [cytoplasm] + H2O [cytoplasm] + Phosphatidylglycerophosphate (dioctadecanoyl, n-C18:0) [cytoplasm] => H+ [cytoplasm] + ADP [cytoplasm] + Phosphate [cytoplasm] + Phosphatidylglycerophosphate (dioctadecanoyl, n-C18:0) [periplasm]
   Genes: G_KOQ28655__46__1 [KOQ28655.1]

122. Phosphatidate transport via ABC system (n-C14:0, periplasm)
   1,2-ditetradecanoyl-sn-glycerol 3-phosphate [cytoplasm] + ATP [cytoplasm] + H2O [cytoplasm] => H+ [cytoplasm] + ADP [cytoplasm] + Phosphate [cytoplasm] + 1,2-ditetradecanoyl-sn-glycerol 3-phosphate [periplasm]
   Genes: G_KOQ19809__46__1 [KOQ19809.1]

123. Phosphatidylglycerol transport via ABC system (n-C12:0, periplasm)
   Phosphatidylglycerol (didodecanoyl, n-C12:0) [cytoplasm] + ATP [cytoplasm] + H2O [cytoplasm] => H+ [cytoplasm] + ADP [cytoplasm] + Phosphate [cytoplasm] + Phosphatidylglycerol (didodecanoyl, n-C12:0) [periplasm]
   Genes: G_KOQ19809__46__1 [KOQ19809.1]